# Cardiolipin Biosynthesis CL(18:2(9Z,12Z)/14:0/18:2(9Z,12Z)/22:6(4Z,7Z,10Z,13Z,16Z,19Z)) (SMP0656515)

Organism: Rattus norvegicus
Category: Metabolite Pathway / Metabolic

## Description
Cardiolipin (CL) is an important component of the inner mitochondrial membrane where it constitutes about 20% of the total lipid composition. It is essential for the optimal function of numerous enzymes that are involved in mitochondrial energy metabolism (Wikipedia). Cardiolipin biosynthesis occurs mainly in the mitochondria, but there also exists an alternative synthesis route for CDP-diacylglycerol that takes place in the endoplasmic reticulum. This second route may supplement this pathway. All membrane-localized enzymes are coloured dark green in the image. First, dihydroxyacetone phosphate (or glycerone phosphate) from glycolysis is used by the cytosolic enzyme glycerol-3-phosphate dehydrogenase [NAD(+)] to synthesize sn-glycerol 3-phosphate. Second, the mitochondrial outer membrane enzyme glycerol-3-phosphate acyltransferase esterifies an acyl-group to the sn-1 position of sn-glycerol 3-phosphate to form 1-acyl-sn-glycerol 3-phosphate (lysophosphatidic acid or LPA). Third, the enzyme 1-acyl-sn-glycerol-3-phosphate acyltransferase converts LPA into phosphatidic acid (PA or 1,2-diacyl-sn-glycerol 3-phosphate) by esterifying an acyl-group to the sn-2 position of the glycerol backbone. PA is then transferred to the inner mitochondrial membrane to continue cardiolipin synthesis. Fourth, magnesium-dependent phosphatidate cytidylyltransferase catalyzes the conversion of PA into CDP-diacylglycerol. Fifth, CDP-diacylglycerol--glycerol-3-phosphate 3-phosphatidyltransferase synthesizes phosphatidylglycerophosphate (PGP). Sixth, phosphatidylglycerophosphatase and protein-tyrosine phosphatase dephosphorylates PGP to form phosphatidylglycerol (PG). Last, cardiolipin synthase catalyzes the synthesis of cardiolipin by transferring a phosphatidyl group from a second CDP-diacylglycerol to PG. It requires a divalent metal cation cofactor.

## References
PMID 15057822, PMID 22673903, PMID 15489334, PMID 15632090